Exchange/demand reaction in Cutibacterium acnes HL002PA1
Subsystem of AGORA2 Cutibacterium acnes HL002PA1, a genome-scale metabolic model of Cutibacterium acnes HL002PA1, version 2.01. It holds 482 reactions and 110 genes.

- ATP + H2O → ADP + H+ + phosphate in the cytosol. Demand for ATP, Cytosolic, no gene assigned.
- → DNA replication in the cytosol. DNA replication, encoded by HMPREF9613_RS09370 and HMPREF9613_RS02025 and HMPREF9613_RS03995 and unknown gene and HMPREF9613_RS03250 and (WP_002524667.1 or HMPREF9613_RS08255) and unknown genes and HMPREF9613_RS09420 and HMPREF9613_RS03980 and unknown genes and HMPREF9613_RS0111160 and (HMPREF9613_RS09365 or WP_002515815.1) and unknown gene and HMPREF9613_RS08420 and unknown gene and (WP_002517034.1 or WP_002516468.1 or HMPREF9613_RS01460 or HMPREF9613_RS06595) and HMPREF9613_RS09415 and unknown gene and HMPREF9613_RS03465 and unknown gene and (WP_032500081.1 or HMPREF9613_RS04405).
- → Protein biosynthesis in the cytosol. Protein biosynthesis, encoded by HMPREF9613_RS01895 and HMPREF9613_RS03335 and HMPREF9613_RS02415 and HMPREF9613_RS02610 and HMPREF9613_RS03590 and HMPREF9613_RS02580 and (WP_002517988.1 or HMPREF9613_RS0111360) and HMPREF9613_RS00605 and unknown gene and (HMPREF9613_RS00800 or HMPREF9613_RS09880) and HMPREF9613_RS02445 and HMPREF9613_RS03350 and HMPREF9613_RS08375 and HMPREF9613_RS02620 and HMPREF9613_RS03595 and HMPREF9613_RS06600 and HMPREF9613_RS04680 and HMPREF9613_RS06590 and HMPREF9613_RS03815 and HMPREF9613_RS02530 and HMPREF9613_RS00375 and HMPREF9613_RS02425 and HMPREF9613_RS02455 and HMPREF9613_RS02410 and unknown genes and HMPREF9613_RS00480 and HMPREF9613_RS01055 and HMPREF9613_RS02420 and HMPREF9613_RS04970 and HMPREF9613_RS00640 and HMPREF9613_RS02495 and (WP_002518698.1 or HMPREF9613_RS08180) and HMPREF9613_RS02505 and HMPREF9613_RS10040 and HMPREF9613_RS00495 and HMPREF9613_RS03380 and HMPREF9613_RS02500 and HMPREF9613_RS0111520 and HMPREF9613_RS08515 and HMPREF9613_RS02360 and HMPREF9613_RS04705 and (HMPREF9613_RS09865 or HMPREF9613_RS00700) and HMPREF9613_RS02430 and (HMPREF9613_RS09875 or HMPREF9613_RS02665) and HMPREF9613_RS02575 and HMPREF9613_RS02240 and HMPREF9613_RS00830 and HMPREF9613_RS00485 and (HMPREF9613_RS09870 or HMPREF9613_RS02440) and HMPREF9613_RS02465 and (HMPREF9613_RS02955 or HMPREF9613_RS09885) and HMPREF9613_RS02435 and HMPREF9613_RS02475 and HMPREF9613_RS02485 and unknown gene and HMPREF9613_RS03585 and HMPREF9613_RS00490 and HMPREF9613_RS02490 and HMPREF9613_RS02460 and HMPREF9613_RS07635 and HMPREF9613_RS06585 and (HMPREF9613_RS02365 or HMPREF9613_RS10055) and HMPREF9613_RS01270 and HMPREF9613_RS02245 and HMPREF9613_RS02350 and HMPREF9613_RS02615 and HMPREF9613_RS02470 and HMPREF9613_RS06535 and HMPREF9613_RS02355 and unknown gene and HMPREF9613_RS02510 and HMPREF9613_RS09425 and HMPREF9613_RS02480 and HMPREF9613_RS04965 and HMPREF9613_RS02340 and HMPREF9613_RS02450.
- → RNA transcription in the cytosol. RNA transcription, encoded by HMPREF9613_RS04045 and (HMPREF9613_RS00695 or WP_002520215.1) and unknown genes and HMPREF9613_RS00925 and HMPREF9613_RS02345 and HMPREF9613_RS11815 and HMPREF9613_RS02605 and unknown gene and HMPREF9613_RS09670 and HMPREF9613_RS00625 and unknown gene and HMPREF9613_RS02600.
Boundary reactions, cytosol, leaves the system: 4-Hydroxy-benzyl alcohol; 5-deoxyribose; 5-Methylthio-D-ribose; S-Adenosyl-4-methylthio-2-oxobutanoate; Hydroquinone; Sodium; Biotin; 5-Deoxyadenosine; L-homocysteine; teichuronic acid (GlcA + GalNac, 45 repeating unit); [ThiS protein].
Boundary reactions, cytosol, both ways: 4,5-dihydroxy-2,3-pentanedione; Produced biomass; Peptidoglycan polymer (n-1 subunits); Sulfur; Thiocarboxy-[ThiS protein].
Boundary reactions, extracellular space, both ways: 1-hydroxy S-ibuprofen; 1-hydroxy S-ibuprofen-glucuronide; 1-OH-midazolam-glucuronide; 1-OH-midazolam; 2-Demethylmenaquinone 8; 2-hydroxy-atorvastatin-acid / ortho-hydroxy-atorvastatin acid; 2-hydroxy-atorvastatin-acyl-glucuronide; 2-hydroxy-atorvastatin-lactone / ortho-hydroxy-atorvastatin lactone; 2-hydroxy-atorvastatin-lactone-glucuronide; 2-hydroxy-S-ibuprofen; 2-hydroxy S-ibuprofen-glucuronide; 2-Hydroxycarbamazepine; 2-Hydroxy Carbamazepine Glucuronide; 2-Hydroxymetronidazole; 2-Hydroxymetronidazole Glucuronide; 3-hydroxy S-ibuprofen; 3-hydroxy S-ibuprofen-glucuronide; 3-methoxy-acetaminophen; 3-Hydroxycarbamazepine; 3-Hydroxy Carbamazepine Glucuronide; 3-Hydroxydesloratadine; 3-Hydroxydesloratadine Glucuronide; 3-Hydroxy N-Desethylamiodarone (3-Hydroxy_MDEA) (M8); 3-Hydroxy N-Desethylamiodarone Glucuronide (3-Hydroxy_MDEA_Glc) (M15); 3-Hydroxymorphinan; 3-Hydroxymorphinan O-Glucuronide; 4-Amino-5-hydroxymethyl-2-methylpyrimidine; 4-Dehydroxytempol; 4-Dehydroxytempol 1-O-Glucuronide; 4-OH-midazolam-glucuronide; 4-Hydroxydiclofenac; 4-Hydroxydiclofenac Glucuronide; 4-Hydroxybenzyl Ketoprofen; 4-Hydroxybenzyl Ketoprofen Glucuronide; 4-Hydroxy Levamisole (M1); 4-Hydroxy Levamisole Glucuronide; 4-Hydroxymethamphetamine; 4-Hydroxymethamphetamine Glucuronide; 4-Hydroxypropanolol; 4-Hydroxypropranolol Glucuronide; 4-Hydroxytriazolam; 4-Hydroxy Triazolam Glucuronide; 4-Hydroxyvoriconazole; 4-Hydroxyvoriconazole Glucuronide; 4-OH-midazolam; 5-Hydroxy-Sulfapyridine; 5-Hydroxy-Sulfapyridine-O-Glucuronide; 5-hydroxy-fluvastatin; 5-hydroxy-fluvastatin-glucuronide; 6-beta-OH-gliclazide; 6-beta-OH-gliclazide-glucuronide; 6-hydroxy-fluvastatin; 6-hydroxy-fluvastatin-glucuronide; 7-beta-OH-gliclazide; 7-beta-OH-gliclazide-glucuronide; 7-hydroxy-Efavirenz; 7-hydroxy-Efavirenz Glucuronide; 8,14-Dihydroxyefavirenz; 8,14-Dihydroxyefavirenz Glucuronide; 8-hydroxy-Efavirenz; 8-hydroxy-Efavirenz Glucuronide; chenodeoxycholate; N-Hydroxylated Phenacetin; N-Hydroxylated Phenacetin Glucuronide; R-6-Hydroxywarfarin; R-6-Hydroxywarfarin Glucuronate; R-7-Hydroxywarfarin; R-7-Hydroxy Warfarin Glucuronate; R-8-Hydroxywarfarin; R-8-Hydroxywarfarin Glucuronate; S-4-Hydroxywarfarin; S-4-Hydroxywarfarin Glucuronate; S-6-Hydroxywarfarin; S-6-Hydroxywarfarin Glucuronate; Acetate; Acetyl 4-Aminobenzoylglycine; Acetyl 4-Aminobenzoylglycine Glucuronide; N-acetyl-D-glucosamine; acetaminophen/ paracetamol; Acetaminophen Glucuronide; Acetaminophen glucuronide; (R)-Acetoin; Adenine; Adenosylcobalamin; D-alanine; L-alanine; L-alanyl-L-aspartate; L-alanyl-L-glutamine; L-alanyl-L-glutamate; L-alanylglycine; L-alanyl-L-histidine; L-alanyl-L-leucine; L-alanyl-L-threonine; Allantoin; 4-Hydroxyalprazolam; 4-Hydroxyalprazolam Glucuronide; Alpha-Hydroxyalprazolam; Alpha-Hydroxyalprazolam Glucuronide; Desmethylalfentanil (AM14); Desmethylalfentanil Glucuronide (AM14 Glucuronide); AM1c (cyclosporine); AM1c-glucuronide (cyclosporine); N-(4-Hydroxyphenyl)Propanamide (AM5); N-(4-Hydroxyphenyl)Propanamide Glucuronide (AM5 Glucuronide); Desmethylnoralfentanil (AM6); Desmethylnoralfentanil Glucuronide (AM6 Glucuronide); Amiodarone; Carboxylamiodarone (M12); Carboxylamiodarone Glucuronide (M19); Amiodarone Glucuronide (M16); 4-Aminobenzoylglycine; 4-Aminobenzoylglycine Glucuronide; Oxidation Product Of M3 M6; Amantadine M6 Glucuronide; D-Arabinose; Arbutin; L-arginine; L-asparagine; atorvastatin-acid; atorvastatin-acyl-glucuronide / G2; atorvastatin-ether-glucuronide -G1; atorvastatin-lactone; atorvastatin-lactone-ether-glucuronide / G3; (Bis-(P-Hydroxyphenyl)-Pyridyl-2-Methane; Bis-(P-Hydroxy-Phenyl)-Pyridyl-2-Methane Glucuronide; BILR 355; BILR M10; BILR M12; BILR M14; BILR M15; BILR M16; BILR M7; Bosentan; Bosentan Glucuronide; Biotin; benzoate; Benzoic Acid Glucuronide; calcium(2+); S-carboxy ibuprofen; S-carboxy ibuprofen glucuronide; Cob(I)alamin; Cob(II)alamin; Carbamazepine; Carbamazepine Glucuronide; Cadmium; CD6168; CD6168 Glucuronide; cellobiose; L-cysteinylglycine; Chloramphenicol.
Boundary reactions, extracellular space, both ways: Chloramphenicol 3-Glucuronide; Cholate; Citrate; Chloride; Celecoxib; Carboxycelecoxib; Carboxycelecoxib Glucuronide; Celecoxib Glucuronide; Clopidogrel Carboxylic Acid; Clopidogrel Acyl-Beta-D-Glucuronide; Carbon dioxide; Co2+; cerivastatin-M1; cerivastatin-M23; cytosine; Cu2+; cerivastatin-M1-glucuronide; cerivastatin-M23-glucuronide; L-cysteine; Deaminated Amiodarone (M5); Deaminated Amiodarone Glucuronide (M14); Diclofenac; Diclofenac Acyl Glucuronide; deoxycholic acid; Di-N-Desethylamiodarone (DDEA); Di-N-Desethylamiodarone Glucuronide Conjugate (DDEA_Glc); Desmethylastemizole; Desmethylastemozole Glucuronide; Gemcitabine; 2,2-Difluorodeoxyuridine; glycochenodeoxycholate; Digoxin; Digoxin 16-Glucuronide; Deleobuvir; Deleobuvir Glucuronide; Dimethyl sulfide; Dimethyl sulfoxide; 5-O-Desmethyl Donepezil; 6-O-Desmethyldonepezil; Donepezil Metabolite M11; Donepezil Metabolite M12; Donepezil Metabolite M13; Donepezil Metabolite M14; Donepezil Metabolite M9; Etravarine Dihydroxylated (M4, M5, M6); Etravarine Dihydroxylated Glucuronide; Dihydroxyvoriconazole; Dihydroxyvoriconazole Glucuronide; 2-deoxy-D-ribose; Dextrorphan; Dextrorphan O-Glucuronide; Efavirenz; Efavirenz Glucuronide; Eltrombopag; Eltrombopag Glucuronide (M2); Eltrombopag M3 (Glucuronide Conjugate); Eltrombopag M4 (Glucuronide Conjugate); Estradiol c; 17beta-estradiol 3-glucosiduronic acid; Estriol c; 16-Glucuronide-estriol; Estrone cytosol; estrone 3-glucosiduronic acid; Ezetimibe; Ezetimibe Glucuronide; Fe2+; Fe3+; Formate; D-Fructose; fluvastatin; fluvstatin-glucuronide; des-isopropyl-dihydro-fluvastatin-tetranor; des-isopropyl-dihydro-fluvastatin-tetranor-glucuronide; D-Galactose; galactitol; D-Glucosamine; glycolaldehyde; glycocholate; glucuronide-conjugate of 3-methoxy-acetaminophen; D-glucose; D-glucuronate; Galantamine; Galantamine Glucuronide; Glycine; Glycyl-L-asparagine; Glycyl-L-aspartate; glycine betaine; Glycerol; Glycerol 3-phosphate; Gly-Cys; Glycyl-L-glutamine; Glycyl-L-glutamate; Glycylleucine; Glycyl-L-methionine; Glycylphenylalanine; Glycylproline; Glycyl-L-tyrosine; Gemfibrozil; Gemfibrozil 1-O-Beta-Glucuronide; Gemfibrozil M1 (4-Ring Hydroxylated Metabolite); Gemfibrozil M2 (Benzyl Alcohol Metabolite); Gemfibrozil M3 (Benzoic Acid Metabolite); M3 Glucuronide; M2 Glucuronide; M1 Glucuronide; glucuronide-thiomethyl-acetaminophen conjugate; proton; Water; Hydrogen sulfide; Hg2+; Hesperetin; Hesperetin 3,7-Diglucuronide; Hesperetin 3-O-Glucuronide (Aglycone Of Hesperidin); Hesperetin 3-O-Sulfate; Hesperetin 3-O-Glucuronide 7-Sulfate; Hesperetin 7-O-Glucuronide (Aglycone Of Hesperidin); Hesperetin 7-O-Sulfate; Hesperetin 7-O-Glucuronide 3-Sulfate; Hypoxanthine; ibuprofen-S; ibuprofen acyl glucuronide; L-isoleucine; Indomethacin; Indomethacin Glucuronide; Indole; myo-inositol; Indinavir; Indanyl Glucuronide M1; Isosorbide 5-Mononitrate; Isosorbide 5-Mononitrate 2-Beta-D-Glucuronide; potassium; Ketoprofen (2-(3-Benzoylphenyl)Propionic Acid); Ketoprofen Glucuronide; D-lactate; L-lactate; Lactulose; L-leucine; Losartan-E3174/ losartan-M6; Losartan; Losartan-N1-glucuronide; Losartan-M4 (glucuronide derivative); Losartan-N2-glucuronide / Losartan-M7; L-lysine; Maltose; Maltohexaose; maltotriose; D-Mannose; Midazolam; Midazolam Glucuronide; Midazolam-Glucuronide.
Boundary reactions, extracellular space, both ways: D-Methionine; L-methionine; L-methionyl-L-alanine; L-methionine-R-sulfoxide; L-Methionine Sulfoxide; magnesium; Misonidazole; Misonidazole Glucuronide; Mn2+; D-Mannitol; Menaquinone 8; Morphine; Morphine 3-Glucuronide; Morphine 6-Glucuronide; Metronidazole; Metronidazole Beta-D-Glucuronide; Nitrous oxide; Sodium; Nicotinate; Nicotinamide; Ammonium; NMN; Nitric oxide; Nitrite; Nitrate; Nisoldipine (M5); Nisoldipine (M5) Glucuronide; Norverapamil; Norverapamil Glucuronide; O2; O-Desmethylepigalantamine; O-Desmethylepigalantamine Glucuronide; O-Desmethylgalantamine; O-Desmethylgalantamine Glucuronide; Etravarine Monohydroxylated (M1, M2, M3); Etravarine Monohydroxylated Glucuronide (M7); P-Hydroxyphenobarbital; Phenobarbital O-Glucuronide; Ornithine; oxalate(2-); Lead; L-phenylalanine; Protoheme; p-hydroxyphenylpropionic acid; 3-(3-Hydroxyphenyl)Propionate Glucuronide; Phenacetin Glucuronide; hydrogenphosphate; Pimelate; (R)-Pantothenate; Propionate; Diphosphate; L-proline; Probenecid; Probenecid Acyl Beta-D-Glucuronide; Prontosil; Prontosil Glucuronide; Propranolol; Propranolol Glucuronide; Paroxetine Mi; Paroxetine Mii; Paroxetine Mii Glucuronide; Paroxetine Mi Glucuronide; pitavastatin; pitavastatin-glucuronide; pravastatin; pravastatin glucuronide; Pyridoxine; R406; Lactam N-Glucuronide Of R406; R529; Glucuronide R529; Regorafenib; regorafenib-N-ß-glucuronide; Repaglinide; Repaglinide Acyl-Beta-D-Glucuronide; D-ribose; Riboflavin; SKF 104557 (N-Despropyl Ropinirole); SKF 104557 Carbamyl Glucuronide; SKF 96990; SKF 96990 Glucuronide; Hydroxy Ropinirole; SKF 89124 Glucuronide; rosuvastatin; rosuvastatin-glucuronide; Salicin; Sb-611855 (Intermediate Of M3); Sb_Y (Intermediate Of M4); D-glucitol; SCH 488128; SCH 57871; SCH 57871 Glucuronide; D-serine; L-serine; Nw 1689 (N-Dealkylated Safinamide); Nw 1689 Acyl Glucuronide; Sulfathiazole; Sulfathiazole Glucuronide; simvastatin-acyl-glucuronide; 2-Sulfamoylacetylphenol; 2-Sulfamoylacetylphenol Glucuronide; simvastatin dihydroxy acid form; SN-38; SN38 glucuronide; sulfate; Spermidine; Sulfinpyrazone; Sulfinpyrazone Glucuronide; Sulfinpyrazone Sulfone; Sulfinpyrazone Sulfone Glucuronide; Sitagliptin; Sitagliptin M3 (Ether Glucuronide Conjugate Of A Hydroxylated Derivative); Sitagliptin M4 (N-Carbomyl Glucuronide Conjugate); Succinate; Sucrose; N-(2-Methyl-3-Chlorophenyl)-Anthranilic Acid; Taurine; taurocholate; taurochenodeoxycholate; Taurodeoxycholic acid; Troglitazone; Troglitazone Glucuronide; Thiamin; thiomethyl-sulphoxide-conjugate-acetaminophen; Tolfenamic Acid; Tolfenamic Acid 1A; Tolfenamic Acid 1B; Tolfenamic Acid 1X; Tolfenamic Acid 2; Tolfenamic Acid 2A; Tolfenamic Acid 3; Tolfenamic Acid 4; N-(2-Hydroxymethyl-3-Chlorophenyl)-Anthranilic Acid; N-(2-Hydroxymethyl-3-Chloro-4-Hydroxyphenyl)-Anthranilic Acid; N-(2-Formyl-3-Chlorophenyl) Anthranilic Acid; N-(2-Methyl-3- Chloro-4-Hydroxyphenyl)-Anthranilic Acid; Tolfenamic Acid M4A; N-(2-Methyl-3-Chloro-5-Hydroxyphenyl)-Anthranilic Acid; Tolfenamic Acid M5A; Tolfenamic Acid M5B; N-(2-Carboxy-3-Chlorophenyl)-Anthranilic Acid; N-(2-Methyl-3-Chloro-4-Metoxyphenyl)-Anthranilic Acid; Telmisartan; Telmisartan Glucuronide; thiomethyl-conjugate-acetaminophen; Tolcapone; Tolcapone N-Acetyl Amino Metabolite; Tolcapone N-Acetyl Amino Glucuronide; Tolcapone Amine Derivative; Tolcapone Amine Glucuronide.
Boundary reactions, extracellular space, both ways: Tolcapone 3-Beta-D-Glucuronide; Tempol 1-O-Glucuronide And 4-O-Glucoside; Tempol 4-O-Glucoside; Tempol 4-O-Glucuronide; Tempol Hydroxylamine; Trehalose; L-tryptophan; thiomethyl-sulphoxide-acetaminophen-glucuronide; L-tyrosine; uracil; L-valine; Zinc.